ArabidopsisJuvenileLeafModel (emilpaulitz/PCM): Tyrosine metabolism
Organism: Arabidopsis thaliana
6 reactions and 2 genes.

1. Dihydroxyphenylalanine aminotransferase, EC 2.6.1.49
   L-dopa + alpha-ketoglutarate <-> 3,4-dihydroxyphenylpyruvate + L-glutamate  (mitochondrion)

2. 4-Hydroxyphenyllactate:NAD+ oxidoreductase, EC 1.1.1.237
   H+ + 3,4-dihydroxyphenylpyruvate + NADPH <-> NADP+ + R(+)-3,4-dihydroxyphenyllactate  (mitochondrion)
   Genes: HPR3 [AT1G12550] or AT1G79870

3. Caffeoyl-CoA:3-(3,4-dihydroxyphenyl)lactate 2'-O-caffeoyltransferase, EC 2.3.1.140
   caffeoyl-CoA + R(+)-3,4-dihydroxyphenyllactate <-> CoA + rosmarinic acid  (mitochondrion)

4. Dihydroxyphenylalanine aminotransferase, EC 2.6.1.49
   alpha-ketoglutarate + L-dopa <-> 3,4-dihydroxyphenylpyruvate + L-glutamate  (cytoplasm)

5. 4-Hydroxyphenyllactate:NAD+ oxidoreductase, EC 1.1.1.237
   3,4-dihydroxyphenylpyruvate + NADPH + H+ <-> NADP+ + R(+)-3,4-dihydroxyphenyllactate  (cytoplasm)
   Genes: HPR3 [AT1G12550] or AT1G79870

6. Caffeoyl-CoA:3-(3,4-dihydroxyphenyl)lactate 2'-O-caffeoyltransferase, EC 2.3.1.140
   caffeoyl-CoA + R(+)-3,4-dihydroxyphenyllactate <-> CoA + rosmarinic acid  (cytoplasm)